Valine, leucine and isoleucine biosynthesis in an organism or community that the file does not name
Subsystem of MethanosarcinaBarkeri.mdl (vicru93/Community-scale-metabolic-modelling-in-AD), a genome-scale metabolic model of an organism or community that the file does not name. It holds 15 reactions and 24 genes.
The model file names no subsystems; reactions are grouped by the subsystem or pathway that their identifiers have in BiGG, VMH, KEGG or MetaCyc, so a group may be only a fragment of its pathway.

reaction | equation | compartment | EC | gene rule | PMID
(R)-2,3-Dihydroxy-3-methylpentanoate:NADP+ oxidoreductase (isomerizing) | NADP + 2,3-Dihydroxy-3-methylvalerate <-> NADPH + H+ + (R)-3-Hydroxy-3-methyl-2-oxopentanoate | cytosol | 1.1.1.86 | MethanosarcinaBarkeri.CDS.2410_mRNA and MethanosarcinaBarkeri.CDS.2410 | -
(S)-2-Aceto-2-hydroxybutanoate:NADP+ oxidoreductase (isomerizing) | 2-Aceto-2-hydroxybutanoate <-> (R)-3-Hydroxy-3-methyl-2-oxopentanoate | cytosol | 1.1.1.86, 5.4.99.3 | MethanosarcinaBarkeri.CDS.2410_mRNA and MethanosarcinaBarkeri.CDS.2410 | -
L-Valine:pyruvate aminotransferase | Pyruvate + L-Valine <-> L-Alanine + 3-Methyl-2-oxobutanoate | cytosol | 2.6.1.66 | MethanosarcinaBarkeri.CDS.3655_mRNA and MethanosarcinaBarkeri.CDS.3655 | -
acetyl-CoA:3-methyl-2-oxobutanoate C-acetyltransferase (thioester-hydrolysing, carboxymethyl-forming) | H2O + Acetyl-CoA + 3-Methyl-2-oxobutanoate -> CoA + H+ + 2-Isopropylmalate | cytosol | 2.3.3.13, 4.1.3.12 | MethanosarcinaBarkeri.CDS.4801 and MethanosarcinaBarkeri.CDS.4801_mRNA | -
2-Isopropylmalate hydro-lyase | 2-Isopropylmalate <-> H2O + 2-Isopropylmaleate | cytosol | 4.2.1.33 | (MethanosarcinaBarkeri.CDS.4118 and MethanosarcinaBarkeri.CDS.4118_mRNA) or (MethanosarcinaBarkeri.CDS.3915_mRNA and MethanosarcinaBarkeri.CDS.3915) | -
3-Isopropylmalate hydro-lyase | 3-Isopropylmalate <-> H2O + 2-Isopropylmaleate | cytosol | 4.2.1.33 | MethanosarcinaBarkeri.CDS.3915_mRNA and MethanosarcinaBarkeri.CDS.4118 and MethanosarcinaBarkeri.CDS.3915 and MethanosarcinaBarkeri.CDS.4118_mRNA | -
3-Isopropylmalate:NAD+ oxidoreductase | NAD + 3-Isopropylmalate <-> NADH + H+ + 2-isopropyl-3-oxosuccinate | cytosol | 1.1.1.85 | MethanosarcinaBarkeri.CDS.4117_mRNA and MethanosarcinaBarkeri.CDS.4117 | -
2-Oxo-4-methyl-3-carboxypentanoate decarboxylation | H+ + 2-isopropyl-3-oxosuccinate -> CO2 + 4MOP | cytosol | - | - | -
(R)-2,3-Dihydroxy-3-methylpentanoate hydro-lyase | 2,3-Dihydroxy-3-methylvalerate -> H2O + 3MOP | cytosol | 4.2.1.9 | MethanosarcinaBarkeri.CDS.3063 and MethanosarcinaBarkeri.CDS.3063_mRNA | -
(2R,3S)-3-methylmalate:NAD+ oxidoreductase | NADH + CO2 + 2-Oxobutyrate <-> NAD + D-erythro-3-Methylmalate | cytosol | 1.1.1.85 | MethanosarcinaBarkeri.CDS.4117_mRNA and MethanosarcinaBarkeri.CDS.4117 | -
(R)-2,3-Dihydroxy-3-methylbutanoate:NADP+ oxidoreductase (isomerizing) | NADP + 2,3-Dihydroxy-isovalerate <-> NADPH + H+ + 2-Oxo-3-hydroxyisovalerate | cytosol | 1.1.1.86 | MethanosarcinaBarkeri.CDS.2410_mRNA and MethanosarcinaBarkeri.CDS.2410 | -
rxn05109 | H2O + Pyruvate + Acetyl-CoA -> CoA + H+ + D-Citramalate | cytosol | 2.3.1.182 | MethanosarcinaBarkeri.CDS.2416_mRNA and MethanosarcinaBarkeri.CDS.2416 | -
pyruvate:2-oxobutanoate acetaldehydetransferase (decarboxylating) | Pyruvate + H+ + 2-Oxobutyrate -> CO2 + 2-Aceto-2-hydroxybutanoate | cytosol | 2.2.1.6 | MethanosarcinaBarkeri.CDS.2412_mRNA and MethanosarcinaBarkeri.CDS.2412 and MethanosarcinaBarkeri.CDS.2413 and MethanosarcinaBarkeri.CDS.2411_mRNA and MethanosarcinaBarkeri.CDS.2414 and MethanosarcinaBarkeri.CDS.2413_mRNA and MethanosarcinaBarkeri.CDS.2414_mRNA and MethanosarcinaBarkeri.CDS.2411 | -
pyruvate:pyruvate acetaldehydetransferase (decarboxylating) | 2 Pyruvate + H+ -> CO2 + (2S)-2-hydroxy-2-methyl-3-oxobutanoate | cytosol | 2.2.1.6, 4.1.3.18 | MethanosarcinaBarkeri.CDS.2412_mRNA and MethanosarcinaBarkeri.CDS.2412 and MethanosarcinaBarkeri.CDS.2413 and MethanosarcinaBarkeri.CDS.2411_mRNA and MethanosarcinaBarkeri.CDS.2414 and MethanosarcinaBarkeri.CDS.2413_mRNA and MethanosarcinaBarkeri.CDS.2414_mRNA and MethanosarcinaBarkeri.CDS.2411 | -
(R)-2,3-Dihydroxy-3-methylbutanoate hydro-lyase | (2R)-2,3-dihydroxy-3-methylbutanoate -> H2O + 3-Methyl-2-oxobutanoate | cytosol | 4.2.1.9 | MethanosarcinaBarkeri.CDS.3063 and MethanosarcinaBarkeri.CDS.3063_mRNA | -

Genes: MethanosarcinaBarkeri.CDS.4801, MethanosarcinaBarkeri.CDS.4801_mRNA, MethanosarcinaBarkeri.CDS.2410_mRNA, MethanosarcinaBarkeri.CDS.2410, MethanosarcinaBarkeri.CDS.3655_mRNA, MethanosarcinaBarkeri.CDS.3655, MethanosarcinaBarkeri.CDS.3915_mRNA, MethanosarcinaBarkeri.CDS.4118, MethanosarcinaBarkeri.CDS.3915, MethanosarcinaBarkeri.CDS.4118_mRNA, MethanosarcinaBarkeri.CDS.4117_mRNA, MethanosarcinaBarkeri.CDS.4117, MethanosarcinaBarkeri.CDS.3063, MethanosarcinaBarkeri.CDS.3063_mRNA, MethanosarcinaBarkeri.CDS.2416_mRNA, MethanosarcinaBarkeri.CDS.2416, MethanosarcinaBarkeri.CDS.2412_mRNA, MethanosarcinaBarkeri.CDS.2412, MethanosarcinaBarkeri.CDS.2413, MethanosarcinaBarkeri.CDS.2411_mRNA, MethanosarcinaBarkeri.CDS.2414, MethanosarcinaBarkeri.CDS.2413_mRNA, MethanosarcinaBarkeri.CDS.2414_mRNA, MethanosarcinaBarkeri.CDS.2411